Teichoic Acid Biosynthesis in an organism or community that the file does not name
Subsystem of target_model_Cluster07_nrps (kaist-sbml/gem), a genome-scale metabolic model of an organism or community that the file does not name. It holds 5 reactions.

- H+ + CTP + Glycerol 3-phosphate -> Diphosphate + CDPglycerol in the cytoplasm. glycerol-3-phosphate cytidylyltransferase (EC 2.7.7.39), no gene assigned.
- UDP-N-acetyl-D-mannosamine + 25 CDPglycerol + N-Acetyl-D-glucosamine -> glycerol teichoic acid (n=25), unlinked, unsubstituted + 25 CMP + 26 H+ + UDP in the cytoplasm. glycerol teichoic acid synthesis (no sub, n=25), no gene assigned.
- 25 ATP + 25 CDPglycerol + 25 D-Alanine + N-Acetyl-D-glucosamine + UDP-N-acetyl-D-mannosamine -> 25 Diphosphate + glycerol teichoic acid (n=25), unlinked, D-ala substituted + UDP + 25 CMP + 26 H+ + 25 AMP in the cytoplasm. glycerol techoic acid synthesis (D-ala, n=25), no gene assigned.
- UDP-N-acetyl-D-mannosamine + 25 UDPglucose + N-Acetyl-D-glucosamine + 25 CDPglycerol -> 51 H+ + 25 CMP + glycerol teichoic acid (n=25), unlinked, glucose substituted + 26 UDP in the cytoplasm. glycerol teichoic acid synthesis (n=25, glucose sub), no gene assigned.
- UDP-N-acetyl-D-glucosamine + 2 H2O -> Phosphate + UMP + N-Acetyl-D-glucosamine + 2 H+ in the cytoplasm. Tag O reaction for initiation of teichoic acid, no gene assigned.